lane121s003964_megahit (franciscozorrilla/soil_auxo): genome-scale metabolic model of an organism or community that the file does not name
File lane121s003964_megahit.xml in the GitHub repository franciscozorrilla/soil_auxo.
Description: This model was built with CarveMe version 1.5.1

The model has 1685 reactions, 1155 metabolites and 857 genes. Metabolites by compartment: cytosol 765, extracellular space 204, periplasm 186.
The model file names no subsystems; reactions are grouped by the subsystem or pathway that their identifiers have in BiGG, VMH, KEGG or MetaCyc, so a group may be only a fragment of its pathway.

Subsystems (reactions, genes):
- Exchange and demand reactions: 205, 0
- Transport, Inner Membrane: 142, 64
- Transport: 138, 126
- Alternate Carbon Metabolism: 102, 72
- Nucleotide Salvage Pathway: 95, 59
- Cofactor and Prosthetic Group Biosynthesis: 92, 82
- Glycerophospholipid metabolism: 85, 9
- Transport, Outer Membrane Porin: 81, 1
- Membrane Lipid Metabolism: 46, 22
- Cell Envelope Biosynthesis: 41, 25
- Transport, extracellular: 35, 46
- Inorganic Ion Transport and Metabolism: 34, 14
- Murein Recycling: 30, 13
- Arginine and proline metabolism: 28, 35
- Amino acids and related molecules: 27, 24
- Methionine Metabolism: 25, 19
- Purine and Pyrimidine Biosynthesis: 22, 24
- Tyrosine, Tryptophan, and Phenylalanine Metabolism: 20, 22
- Glycolysis / Gluconeogenesis: 19, 30
- Valine, leucine, and isoleucine metabolism: 18, 15
- Transport, Outer Membrane: 16, 1
- Nucleotides and nucleic acids: 14, 11
- Cysteine Metabolism: 14, 16
- Carbohydrates and related molecules: 13, 16
- Lipids: 12, 17
- Folate Metabolism: 12, 15
- Murein Biosynthesis: 12, 5
- Pyruvate metabolism: 11, 13
- Threonine and Lysine Metabolism: 11, 12
- Oxidative Phosphorylation: 11, 18
- Pentose phosphate pathway: 10, 10
- Citric Acid Cycle: 9, 15
- Amino Acid Metabolism: 9, 1
- Histidine metabolism: 9, 9
- Glycine and Serine Metabolism: 9, 10
- Valine, leucine and isoleucine degradation: 9, 11
- Nitrogen metabolism: 8, 4
- Phosphate and sulfur: 8, 3
- Alanine and Aspartate Metabolism: 6, 7
- Alternate Carbon and Nitrogen source, Amines and Polyamines Metabolism: 6, 1
- Aromatic Compound degradation: 6, 6
- Methylglyoxal Metabolism: 5, 4
- Fatty Acid Degradation: 5, 8
- Nucleotide Metabolism: 5, 4
- Lysine metabolism: 5, 1
- Transport of unknown mechanism: 5, 0
- 4 hydroxyphenylacetate catabolism: 5, 2
- Membrane bioenergetics: 5, 11
- Anaplerotic Reactions: 5, 6
- Central Metabolism: 4, 8
- Vitamins and Cofactor Biosynthesis: 4, 3
- Butanoate metabolism: 4, 3
- Glycine, serine and threonine metabolism: 4, 3
- Purine metabolism: 4, 4
- Pyrimidine metabolism: 4, 3
- Reactions with no subsystem: 4, 1
- Fatty acid synthesis: 4, 10
- Coenzymes and prosthetic groups: 4, 3
- Glutamate metabolism: 4, 6
- Propanoate metabolism: 3, 3
- Glycerolipid metabolism: 3, 6
- Cell Envelope Biosynthesis, Cellulose Metabolism: 3, 0
- Energy Metabolism: 3, 4
- Fatty acid activation: 3, 3
- Glyoxylate Metabolism: 3, 2
- Ubiquinone and other terpenoid-quinone biosynthesis: 2, 1
- Alanine, aspartate and glutamate metabolism: 2, 0
- PHAs Metabolism: 2, 0
- Nucleotides: 2, 1
- Lysine degradation: 2, 0
- Sulfur metabolism: 2, 1
- ATP-driven transport: 2, 8
- ROS Detoxification: 2, 5
- Polyprenyl Metabolism: 2, 0
- Folate biosynthesis: 2, 2
- Riboflavin metabolism: 2, 3
- Fatty Acid Metabolism: 2, 0
- Fructose and mannose metabolism: 2, 2
- TCA cycle: 2, 3
- Secondary transporters: 2, 1
- Glyoxylate and dicarboxylate metabolism: 2, 3
- Tyrosine metabolism: 2, 2
- Stickland Reaction: 2, 0
- Starch and sucrose metabolism: 2, 1
- Biomass and maintenance functions: 2, 2
- Cofactor and Prosthetic Group Metabolism: 2, 5
- Aminosugar metabolism: 2, 2
- Aromatic Compounds Degradation, B Ketoadipate pathway: 1, 2
- Benzoate degradation: 1, 0
- Urea cycle and metabolism of amino groups: 1, 0
- Cofactor and Prosthetic Group Biosynthesis, Thiamine Metabolism: 1, 0
- Alternate Carbon, Butanediol Metabolism: 1, 4
- Vitamins & Cofactor Biosynthesis: 1, 0
- Purine metabolism (De novo): 1, 2
- 1 2 Propanediol Catabolism: 1, 2
- Redox Metabolism: 1, 3
- Phenylalanine, tyrosine and tryptophan biosynthesis: 1, 2
- arsenate detoxification II: 1, 1
- Other Amino Acid Metabolism: 1, 1
- Other function: 1, 1
- Sulfite metabolism: 1, 1
- Methane metabolism: 1, 4
- Iron uptake and metabolism: 1, 0
- Galactose metabolism: 1, 1
- One carbon pool by folate: 1, 1
- Vitamin B12 and protoheme metabolism: 1, 0
- Calvin cycle/Pentose phosphate pathway: 1, 1
- Glutathione metabolism: 1, 1
- Carbohydrate Metabolism: 1, 1
- Terpenoid backbone biosynthesis: 1, 1
- ICIT transport: 1, 1
- Fatty acid elongation: 1, 6
- Channel-type facilitator: 1, 6
- Alternate Carbon: 1, 0
- Cysteine and methionine metabolism: 1, 0
- Inositol phosphate metabolism: 1, 0
- Nicotinate and nicotinamide metabolism: 1, 1
- Respiratory chain: 1, 4
- NO3 transport: 1, 0
- Aromatic Acid Breakdown: 1, 1
- Photorespiration/Glyoxylate Degredation: 1, 2
- Porphyrin and chlorophyll metabolism: 1, 0
- NAD Metabolism: 1, 2
- Translation: 1, 1
- Glycogen and sucrose metabolism: 1, 0
- Oxidoreduction of electron transfer metabolites: 1, 1
- Thiamine metabolism: 1, 1
- Tryptophan metabolism: 1, 1
- UREA CYCLE: 1, 4
- Xylan Metabolism: 1, 1

Biomass reaction Biomass reaction: 0.000223 10-Formyltetrahydrofolate + 0.513689 L-Alanine + 0.000223 S-Adenosyl-L-methionine + 0.295792 L-Arginine + 0.241055 L-Asparagine + 0.241055 L-Aspartate + 54.1248 ATP + 0.005205 Calcium + 0.005205 Chloride + 0.000576 Coenzyme A + 0.0001 Co2+ + 0.133508 CTP + 0.000709 Copper + 0.09158 L-Cysteine + 0.026166 DATP + 0.027017 DCTP + 0.027017 DGTP + 0.026166 DTTP + 0.000223 Flavin adenine dinucleotide oxidized + 0.006715 Fe2+ + 0.007808 Iron (Fe3+) + 0.26316 L-Glutamine + 0.26316 L-Glutamate + 0.612638 Glycine + 0.215096 GTP + 48.6015 H2O + 0.094738 L-Histidine + 0.290529 L-Isoleucine + 0.195193 Potassium + 0.450531 L-Leucine + 0.343161 L-Lysine + 0.153686 L-Methionine + 0.008675 Magnesium + 0.000223 5,10-Methylenetetrahydrofolate + 0.000691 Manganese + 0.0001 Menaquinol 8 + 0.001831 Nicotinamide adenine dinucleotide + 0.000447 Nicotinamide adenine dinucleotide phosphate + 0.185265 L-Phenylalanine + 0.221055 L-Proline + 0.000223 Pyridoxal 5'-phosphate + 0.000223 Riboflavin C17H20N4O6 + 0.215792 L-Serine + 0.004338 Sulfate + 0.000223 5,6,7,8-Tetrahydrofolate + 0.000223 Thiamine diphosphate + 0.253687 L-Threonine + 0.056843 L-Tryptophan + 0.137896 L-Tyrosine + 0.1 Undecaprenyl-diphospho-N-acetylmuramoyl-(N-acetylglucosamine)-L-ala-D-glu-meso-2,6-diaminopimeloyl-D-ala-D-ala + 0.144104 UTP + 0.423162 L-Valine + 0.000341 Zinc => 53.95 ADP + 53.95 H+ + 53.9457 Phosphate + 0.773903 Diphosphate